One subsystem of AGORA2 Acinetobacter baumannii Canada BC 5, a genome-scale metabolic model of Acinetobacter baumannii Canada BC 5, version 2.01: 23 reactions and 20 genes.

- chorismate + L-glutamine → 4-amino-4-deoxychorismate + L-glutamate in the cytosol. 4-amino-4-deoxychorismate synthase (EC 2.6.1.85), encoded by 903895.3.170_22.peg or 903895.3.2126_21.peg.
- 4-amino-4-deoxychorismate → 4-Aminobenzoate + H+ + Pyruvate in the cytosol. 4-aminobenzoate synthase (EC 4.1.3.38), encoded by 903895.3.2309.peg.
- 2-Amino-4-hydroxy-6-hydroxymethyl-7,8-dihydropteridine + 4-Aminobenzoate → Dihydropteroate + H2O in the cytosol. dihydropteroate synthase (EC 2.5.1.15), encoded by ACINBC5_RS16540.
- ATP + Dihydropteroate + L-glutamate → ADP + 7,8-Dihydrofolate + H+ + phosphate in the cytosol. dihydrofolate synthase (EC 6.3.2.12), encoded by 903895.3.2693_11_19.peg.
- 7,8-Dihydrofolate + NADP+ ⇌ Folate + NADPH in the cytosol. dihydrofolate reductase (EC 1.5.1.3), encoded by ACINBC5_RS23170.
- 7,8-Dihydrofolate + H+ + NADPH ⇌ NADP+ + 5,6,7,8-Tetrahydrofolate in the cytosol. Dihydrofolate Reductase (EC 1.5.1.3), encoded by 903895.3.3788_12.peg.
- ATP + L-glutamate + 5,6,7,8-Tetrahydrofolate → ADP + H+ + phosphate + Tetrahydrofolyl-[Glu](2) in the cytosol. TetrahydrofolateL-glutamate gamma-ligase (ADP-forming) (EC 6.3.2.17), encoded by 903895.3.2693_11_19.peg.
- 2-Amino-4-hydroxy-6-hydroxymethyl-7,8-dihydropteridine diphosphate + 4-Aminobenzoate → Dihydropteroate + Diphosphate in the cytosol. dihydropteroate synthase (EC 2.5.1.15), encoded by 903895.3.2428.peg or 903895.3.3522.peg.
- 10-Formyltetrahydrofolate + ATP + 4 L-glutamate → 10-formyltetrahydrofolate-[Glu](5) + ADP + 3 H2O + H+ + phosphate in the cytosol. Folylpolyglutamate Synthetase (10Fthf) (EC 6.3.2.17), encoded by ACINBC5_RS17805 and ACINBC5_RS17805.
- meso-2,6-Diaminoheptanedioate + H2O + NADP+ ⇌ H+ + L-2-Amino-6-oxopimelate + NADPH + Ammonium in the cytosol. Meso-diaminopimelate D-dehydrogenase (EC 1.4.1.16), encoded by 903895.3.2380.peg.
- 7,8-dihydroneopterin 3-triphosphate(4-) + H2O → Dihydroneopterin monophosphate + H+ + Diphosphate in the cytosol. Dihydroneopterin triphosphate pyrophosphatase (EC 3.6.1.-), no gene assigned.
- Dihydroneopterin monophosphate + H2O → Dihydroneopterin + phosphate in the cytosol. Dihydroneopterin monophosphate dephosphorylase (EC 3.6.1.-), no gene assigned.
- Dihydroneopterin → 2-Amino-4-hydroxy-6-hydroxymethyl-7,8-dihydropteridine + glycolaldehyde in the cytosol. dihydroneopterin aldolase (EC 4.1.2.25), encoded by 903895.3.1820_7.peg.
- 2-Amino-4-hydroxy-6-hydroxymethyl-7,8-dihydropteridine + ATP → 2-Amino-4-hydroxy-6-hydroxymethyl-7,8-dihydropteridine diphosphate + AMP + H+ in the cytosol. 2-amino-4-hydroxy-6-hydroxymethyldihydropteridine diphosphokinase (EC 2.7.6.3), encoded by 903895.3.122.peg or 903895.3.1819.peg.
- 5-formyltetrahydrofolate(2-) + ATP → ADP + 5,10-Methenyltetrahydrofolate + phosphate in the cytosol. 5-Formethyltetrahydrofolate Cyclo-Ligase (EC 6.3.3.2), encoded by ACINBC5_RS07520.
- H2O + 5,10-Methenyltetrahydrofolate ⇌ 10-Formyltetrahydrofolate + H+ in the cytosol. Methenyltetrahydrofolate Cyclohydrolase (EC 3.5.4.9), encoded by ACINBC5_RS16505 and ACINBC5_RS16505.
- 10-Formyltetrahydrofolate + H2O → Formate + H+ + 5,6,7,8-Tetrahydrofolate in the cytosol. formyltetrahydrofolate deformylase (EC 3.5.1.10), encoded by ACINBC5_RS23140.
- 5,10-Methylenetetrahydrofolate + NADP+ ⇌ 5,10-Methenyltetrahydrofolate + NADPH in the cytosol. Methylenetetrahydrofolate Dehydrogenase (NADP) (EC 1.5.1.5), encoded by ACINBC5_RS16505 and ACINBC5_RS16505.
- 5-Methyltetrahydrofolate + NADP+ ⇌ 2 H+ + 5,10-Methylenetetrahydrofolate + NADPH in the cytosol. methylenetetrahydrofolate reductase NADPH2 (EC 1.5.1.20), encoded by ACINBC5_RS11850 or ACINBC5_RS14990.
- GTP + H2O → Formamidopyrimidine nucleoside triphosphate in the cytosol. GTP 7, 8-8, 9-Dihydrolase (EC 3.5.4.16), encoded by ACINBC5_RS15140.
- Formamidopyrimidine nucleoside triphosphate + H2O → 2,5-Diaminopyrimidine nucleoside triphosphate + Formate + H+ in the cytosol. Formamidopyrimidine Nucleoside Triphosphate 7, 8-8, 9-Dihydrolase (EC 3.5.4.16), encoded by ACINBC5_RS15140.
- 2,5-Diaminopyrimidine nucleoside triphosphate → 2,5-Diamino-6-(5-triphosphoryl-3,4-trihydroxy-2-oxopentyl)- amino-4-oxopyrimidine in the cytosol. GTP 7, 8-8, 9-Dihydrolase (EC 3.5.4.16), encoded by ACINBC5_RS15140.
- 7,8-dihydroneopterin 3-triphosphate(4-) + H2O → 2,5-Diamino-6-(5-triphosphoryl-3,4-trihydroxy-2-oxopentyl)- amino-4-oxopyrimidine in the cytosol. 2-Amino-4-Hydroxy-6- (Erythro-1, 2, 3-Trihydroxypropyl) Dihydropteridine Triphosphate 7, 8-8, 9-Dihydrolase (EC 3.5.4.16), encoded by ACINBC5_RS15140.

Subsystem: Folate metabolism